phaeogem Thalassiosira pseudonana: L-citrulline biosynthesis
Organism: Thalassiosira pseudonana
8 reactions and 7 genes.

reaction | equation | compartment | EC | gene rule | PMID
ARGINASE-RXN: Arg1 arginase 1 | H2O + L-arginine ⇌ urea + L-ornithine | cytosol | - | THAPS_35561 | -
ORNCARBAMTRANSFER-RXN: Carbamoyl-phosphate:L-ornithine carbamoyltransferase | L-ornithine + carbamoyl phosphate ⇌ phosphate + H+ + L-citrulline | cytosol | - | THAPSDRAFT_997 | -
ORNITHINE-GLU-AMINOTRANSFERASE-RXN: Ornithine--oxo-glutarate aminotransferase | L-ornithine + 2-oxoglutarate ⇌ L-glutamate + L-glutamate-5-semialdehyde | cytosol | - | THAPSDRAFT_2775 and THAPSDRAFT_27892 | -
GLUTKIN-RXN: ATP:L-glutamate 5-phosphotransferase | L-glutamate + ATP → ADP + γ-L-glutamyl 5-phosphate | cytosol | - | THAPSDRAFT_41038 | -
GLUTSEMIALDEHYDROG-RXN: gamma-glutamyl phosphate reductase | γ-L-glutamyl 5-phosphate + NADPH + H+ → L-glutamate-5-semialdehyde + phosphate + NADP+ | cytosol | - | THAPSDRAFT_41038 | -
SPONTPRO-RXN: L-glutamate 5-semialdehyde dehydratase (spontaneous) | H+ + H2O + (S)-1-pyrroline-5-carboxylate ⇌ L-glutamate-5-semialdehyde | cytosol | - | - | -
GLUTAMIN-RXN: L-Glutamine amidohydrolase | L-glutamine + H2O → L-glutamate + ammonia + H+ | cytosol | - | THAPS_269255 | -
RXN-14903: proline dehydrogenase | L-proline + an electron-transfer quinone → an electron-transfer quinol + H+ + (S)-1-pyrroline-5-carboxylate | cytosol | - | THAPSDRAFT_32485 | -